Transport, Nuclear in Saccharomyces cerevisiae S288C
Subsystem of Results_151012_ethanol_0.25_iMM904_NADcorrected_1127_FTHFLm_YPEtoh (tlawrence3/Tasmanian-Devil), a genome-scale metabolic model of Saccharomyces cerevisiae S288C. It holds 5 reactions.
The model file names no subsystems; reactions are grouped by the subsystem or pathway that their identifiers have in BiGG, VMH, KEGG or MetaCyc, so a group may be only a fragment of its pathway.

- CO2 [nucleus] ⇌ CO2 [cytosol]. CO2 nuclear transport via diffusion, no gene assigned.
- H2O [nucleus] ⇌ H2O [cytosol]. H2O transport  nuclear, no gene assigned.
- Bicarbonate [cytosol] ⇌ Bicarbonate [nucleus]. Bicarbonate nuclear transport via diffusion, no gene assigned.
- L_Aspartate [cytosol] + H [cytosol] ⇌ L_Aspartate [nucleus] + H [nucleus]. Aspartate nuclear transport via proton symport, no gene assigned.
- L_Aspartate [nucleus] ⇌ L_Aspartate [cytosol]. L aspartate nuclear transport via diffusion, no gene assigned.